# Nitrogen cycle - Chlorobium phaeovibrioides
KEGG pathway pvi01310
Organism: Chlorobium phaeovibrioides (Prokaryotes > Bacteria > Chlorobiota > Chlorobium)
Projected from a reference pathway through KEGG orthologs, so not all of it need apply to this organism.
Class: Pathway map

## Reactions
* Nitrogen => Ammonia. 16 ATP + Nitrogen + 8 Reduced ferredoxin + 8 H+ + 16 H2O <=> 16 Orthophosphate + 16 ADP + 8 Oxidized ferredoxin + 2 Ammonia + Hydrogen (R05185, EC 1.18.6.1). Catalysed by nitrogenase molybdenum-iron protein alpha chain: Cvib_1346; nitrogenase iron protein NifH: Cvib_1343; nitrogenase molybdenum-iron protein beta chain: Cvib_1347.

## Modules complete in this genome
* Nitrogen fixation, nitrogen => ammonia (M00175)
